Pathway: Metabolic pathways - Aequorivita sublithincola (part 2 of 5)
KEGG pathway asl01100
Organism: Aequorivita sublithincola (Prokaryotes > Bacteria > Bacteroidota > Aequorivita)
Derived from the reference map by orthology, which does not show that the pathway is active here.

## Coenzyme A biosynthesis, pantothenate => CoA (module M00120, complete in this genome)
Step 2: D-4'-Phosphopantothenate <=> (R)-4'-Phosphopantothenoyl-L-cysteine. CTP + D-4'-Phosphopantothenate + L-Cysteine <=> CMP + Diphosphate + (R)-4'-Phosphopantothenoyl-L-cysteine (R04231, EC 6.3.2.5). Catalysed by phosphopantothenoylcysteine decarboxylase / phosphopantothenate---cysteine ligase: Aeqsu_3230.
Step 3: (R)-4'-Phosphopantothenoyl-L-cysteine <=> Pantetheine 4'-phosphate. (R)-4'-Phosphopantothenoyl-L-cysteine <=> Pantetheine 4'-phosphate + CO2 (R03269, EC 4.1.1.36). Catalysed by phosphopantothenoylcysteine decarboxylase / phosphopantothenate---cysteine ligase: Aeqsu_3230.
Step 4: Pantetheine 4'-phosphate <=> Dephospho-CoA. ATP + Pantetheine 4'-phosphate <=> Diphosphate + Dephospho-CoA (R03035, EC 2.7.7.3). Catalysed by pantetheine-phosphate adenylyltransferase: Aeqsu_0569.
Step 5: Dephospho-CoA <=> CoA. ATP + Dephospho-CoA <=> ADP + CoA (R00130, EC 2.7.1.24). Catalysed by dephospho-CoA kinase: Aeqsu_3220.

## Methionine degradation (module M00035, complete in this genome)
Step 1: L-Methionine <=> S-Adenosyl-L-methionine. Orthophosphate + Diphosphate + S-Adenosyl-L-methionine <=> ATP + L-Methionine + H2O (R00177, EC 2.5.1.6). Catalysed by S-adenosylmethionine synthetase: Aeqsu_1830.
Step 2: S-Adenosyl-L-methionine <=> S-Adenosyl-L-homocysteine. S-Adenosyl-L-methionine + DNA cytosine <=> S-Adenosyl-L-homocysteine + 5-Methylcytosine in DNA (R04858, EC 2.1.1.37). Catalysed by DNA (cytosine-5)-methyltransferase 1: Aeqsu_0738, Aeqsu_2307.
Step 3: S-Adenosyl-L-homocysteine <=> L-Homocysteine. S-Adenosyl-L-homocysteine + H2O <=> Adenosine + L-Homocysteine (R00192, EC 3.13.2.1). Catalysed by adenosylhomocysteinase: Aeqsu_1389.
Step 4: L-Serine + L-Homocysteine <=> L-Cystathionine. L-Serine + L-Homocysteine <=> L-Cystathionine + H2O (R01290, EC 4.2.1.22). Catalysed by cystathionine beta-synthase: Aeqsu_1987, Aeqsu_2814.

## Adenine ribonucleotide biosynthesis, IMP => ADP,ATP (module M00049, complete in this genome)
Step 1: IMP <=> N6-(1,2-Dicarboxyethyl)-AMP. GTP + IMP + L-Aspartate <=> GDP + Orthophosphate + N6-(1,2-Dicarboxyethyl)-AMP (R01135, EC 6.3.4.4). Catalysed by adenylosuccinate synthase: Aeqsu_2294.
Step 2: N6-(1,2-Dicarboxyethyl)-AMP <=> AMP. N6-(1,2-Dicarboxyethyl)-AMP <=> Fumarate + AMP (R01083, EC 4.3.2.2). Catalysed by adenylosuccinate lyase: Aeqsu_2447.
Step 3: AMP <=> ADP. ATP + AMP <=> 2 ADP (R00127, EC 2.7.4.3). Catalysed by adenylate kinase: Aeqsu_0701.
Step 4: ADP <=> ATP. ATP + NDP <=> ADP + Nucleoside triphosphate (R00331, EC 2.7.4.6). Catalysed by nucleoside-diphosphate kinase: Aeqsu_2495.

## Histidine degradation, histidine => N-formiminoglutamate => glutamate (module M00045, complete in this genome)
Step 1: L-Histidine <=> Urocanate. L-Histidine <=> Urocanate + Ammonia (R01168, EC 4.3.1.3). Catalysed by histidine ammonia-lyase: Aeqsu_0939, Aeqsu_2844.
Step 2: Urocanate <=> 4-Imidazolone-5-propanoate. 4-Imidazolone-5-propanoate <=> Urocanate + H2O (R02914, EC 4.2.1.49). Catalysed by urocanate hydratase: Aeqsu_1802.
Step 3: 4-Imidazolone-5-propanoate <=> N-Formimino-L-glutamate. 4-Imidazolone-5-propanoate + H2O <=> N-Formimino-L-glutamate (R02288, EC 3.5.2.7). Catalysed by imidazolonepropionase: Aeqsu_2365.
Step 4: N-Formimino-L-glutamate <=> N-Formyl-L-glutamate. Reaction R02286. No gene is listed for this step.
Step 5: N-Formyl-L-glutamate <=> L-Glutamate. Reaction R00525. No gene is listed for this step.
Alternative to steps 4-5: N-Formimino-L-glutamate <=> L-Glutamate. N-Formimino-L-glutamate + H2O <=> L-Glutamate + Formamide (R02285, EC 3.5.3.8). Catalysed by formiminoglutamase: Aeqsu_2364.

## Glycine cleavage system (module M00621, complete in this genome)
Step 1: Glycine + Lipoylprotein <=> [Protein]-S8-aminomethyldihydrolipoyllysine + CO2 (R03425, EC 1.4.4.2). Catalysed by glycine cleavage system P protein (glycine dehydrogenase): Aeqsu_1738.
Step 2: [Protein]-S8-aminomethyldihydrolipoyllysine + Tetrahydrofolate <=> Dihydrolipoylprotein + 5,10-Methylenetetrahydrofolate + Ammonia (R04125, EC 2.1.2.10). Catalysed by glycine cleavage system T protein (aminomethyltransferase): Aeqsu_2191.
Step 3: Dihydrolipoylprotein <=> Lipoylprotein. Dihydrolipoylprotein + NAD+ <=> Lipoylprotein + NADH + H+ (R03815, EC 1.8.1.4). Catalysed by dihydrolipoyl dehydrogenase: Aeqsu_2621, Aeqsu_3053.
Step 4: From the substrate of step 2: Glycine + Tetrahydrofolate <=> Ammonia + 5,10-Methylenetetrahydrofolate. Glycine + Tetrahydrofolate + NAD+ <=> 5,10-Methylenetetrahydrofolate + Ammonia + CO2 + NADH + H+ (R01221, EC 1.4.1.27). Catalysed by glycine cleavage system P protein (glycine dehydrogenase): Aeqsu_1738; dihydrolipoyl dehydrogenase: Aeqsu_2621, Aeqsu_3053; glycine cleavage system T protein (aminomethyltransferase): Aeqsu_2191; glycine cleavage system H protein: Aeqsu_0885.

## Fatty acid biosynthesis, initiation (module M00082, complete in this genome)
Step 1: Acetyl-CoA <=> Malonyl-CoA. ATP + Acetyl-CoA + HCO3- <=> ADP + Orthophosphate + Malonyl-CoA (R00742, EC 6.4.1.2). Catalysed by acetyl-CoA carboxylase, biotin carboxylase subunit: Aeqsu_1127; acetyl-CoA carboxylase carboxyl transferase subunit alpha: Aeqsu_0282; acetyl-CoA carboxylase carboxyl transferase subunit beta: Aeqsu_0529; acetyl-CoA carboxylase biotin carboxyl carrier protein: Aeqsu_1128.
Step 2: Malonyl-CoA <=> Malonyl-[acyl-carrier protein]. Malonyl-CoA + Acyl-carrier protein <=> CoA + Malonyl-[acyl-carrier protein] (R01626, EC 2.3.1.39). Catalysed by [acyl-carrier-protein] S-malonyltransferase: Aeqsu_0720.
Step 3: From the substrate of step 1: Acetyl-CoA <=> Acetyl-[acyl-carrier protein]. Reaction R01624. No gene is listed for this step.
Step 4: Acetyl-[acyl-carrier protein] + Malonyl-[acyl-carrier protein] <=> Acetoacetyl-[acp]. Reaction R04355 (Aeqsu_0924, Aeqsu_0936, Aeqsu_2709, Aeqsu_0920, Aeqsu_1078), as in step 1 of module M00083.
Alternative to steps 3-4: Acetyl-CoA + Malonyl-[acyl-carrier protein] <=> Acetoacetyl-[acp]. Acetyl-CoA + Malonyl-[acyl-carrier protein] <=> Acetoacetyl-[acp] + CoA + CO2 (R10707, EC 2.3.1.180). Catalysed by 3-oxoacyl-[acyl-carrier-protein] synthase III: Aeqsu_0932, Aeqsu_1129, Aeqsu_1737, Aeqsu_2080.

## dTDP-L-Rha biosynthesis, Glc-1P => dTDP-L-Rha (module M00793, complete in this genome)
Step 1: D-Glucose 1-phosphate <=> dTDP-glucose. dTTP + D-Glucose 1-phosphate <=> Diphosphate + dTDP-glucose (R02328, EC 2.7.7.24). Catalysed by glucose-1-phosphate thymidylyltransferase: Aeqsu_0980, Aeqsu_2925, Aeqsu_2930.
Step 2: dTDP-glucose <=> dTDP-4-oxo-6-deoxy-D-glucose. dTDP-glucose <=> dTDP-4-oxo-6-deoxy-D-glucose + H2O (R06513, EC 4.2.1.46). Catalysed by dTDP-glucose 4,6-dehydratase: Aeqsu_1194, Aeqsu_2928, Aeqsu_2933.
Step 3: dTDP-4-oxo-6-deoxy-D-glucose <=> dTDP-4-dehydro-beta-L-rhamnose (R06514, EC 5.1.3.13). Catalysed by dTDP-4-dehydrorhamnose 3,5-epimerase: Aeqsu_2927, Aeqsu_2932.
Step 4: dTDP-4-dehydro-beta-L-rhamnose <=> dTDP-L-rhamnose. dTDP-L-rhamnose + NADP+ <=> dTDP-4-dehydro-beta-L-rhamnose + NADPH + H+ (R02777, EC 1.1.1.133). Catalysed by dTDP-4-dehydrorhamnose reductase: Aeqsu_2926, Aeqsu_2931.

## Lipoic acid biosynthesis, plants and bacteria, octanoyl-ACP => dihydrolipoyl-E2/H (module M00881, complete in this genome)
Step 1: Octanoyl-[acp] <=> [Lipoyl-carrier protein E2]-N6-octanoyl-L-lysine. Octanoyl-[acp] + Lipoyl-carrier protein E2 <=> [Lipoyl-carrier protein E2]-N6-octanoyl-L-lysine + Acyl-carrier protein (R12427, EC 2.3.1.181). Catalysed by lipoyl(octanoyl) transferase: Aeqsu_0692.
Step 2: [Lipoyl-carrier protein E2]-N6-octanoyl-L-lysine <=> Enzyme N6-(dihydrolipoyl)lysine. [Lipoyl-carrier protein E2]-N6-octanoyl-L-lysine + [Fe-S] cluster scaffold protein carrying a [4Fe-4S]2+ cluster + 2 S-Adenosyl-L-methionine + 2 Reduced [2Fe-2S] ferredoxin + 8 H+ <=> Enzyme N6-(dihydrolipoyl)lysine + [Fe-S] cluster scaffold protein + 2 Hydrogen sulfide + 4 Fe2+ + 2 L-Methionine + 2 5'-Deoxyadenosine + 2 Oxidized [2Fe-2S] ferredoxin (R12423, EC 2.8.1.8). Catalysed by lipoyl synthase: Aeqsu_0457.
Step 3: From the substrate of step 1: Octanoyl-[acp] <=> [Glycine cleavage system H]-N6-octanoyl-L-lysine. Octanoyl-[acp] + Glycine cleavage system H <=> [Glycine cleavage system H]-N6-octanoyl-L-lysine + Acyl-carrier protein (R12428, EC 2.3.1.181). Catalysed by lipoyl(octanoyl) transferase: Aeqsu_0692.
Step 4: [Glycine cleavage system H]-N6-octanoyl-L-lysine <=> Dihydrolipoylprotein. [Glycine cleavage system H]-N6-octanoyl-L-lysine + [Fe-S] cluster scaffold protein carrying a [4Fe-4S]2+ cluster + 2 S-Adenosyl-L-methionine + 2 Reduced [2Fe-2S] ferredoxin + 8 H+ <=> Dihydrolipoylprotein + [Fe-S] cluster scaffold protein + 2 Hydrogen sulfide + 4 Fe2+ + 2 L-Methionine + 2 5'-Deoxyadenosine + 2 Oxidized [2Fe-2S] ferredoxin (R12424, EC 2.8.1.8). Catalysed by lipoyl synthase: Aeqsu_0457.

## UDP-GalNAcA biosynthesis, UDP-GlcNAc => UDP-GalNAcA (module M01036, complete in this genome)
Step 1: UDP-N-acetyl-alpha-D-glucosamine <=> UDP-N-acetyl-2-amino-2-deoxy-D-glucuronate. UDP-N-acetyl-alpha-D-glucosamine + 2 NAD+ + H2O <=> UDP-N-acetyl-2-amino-2-deoxy-D-glucuronate + 2 NADH + 2 H+ (R00421, EC 1.1.1.136). Catalysed by UDP-N-acetyl-D-glucosamine/UDP-N-acetyl-D-galactosamine dehydrogenase: Aeqsu_2222.
Step 2: UDP-N-acetyl-2-amino-2-deoxy-D-glucuronate <=> UDP-N-acetyl-D-galactosaminuronic acid (R08706, EC 5.1.3.45). Catalysed by UDP-N-acetylglucosamine/UDP-N-acetyl-alpha-D-glucosaminouronate 4-epimerase: Aeqsu_2223.
Step 3: From the substrate of step 1: UDP-N-acetyl-alpha-D-glucosamine <=> UDP-N-acetyl-D-galactosamine (R00418, EC 5.1.3.7). Catalysed by UDP-N-acetylglucosamine/UDP-N-acetyl-alpha-D-glucosaminouronate 4-epimerase: Aeqsu_2223.
Step 4: UDP-N-acetyl-D-galactosamine <=> UDP-N-acetyl-D-galactosaminuronic acid. UDP-N-acetyl-D-galactosamine + 2 NAD+ + H2O <=> UDP-N-acetyl-D-galactosaminuronic acid + 2 NADH + 2 H+ (R06894, EC 1.1.1.-). Catalysed by UDP-N-acetyl-D-glucosamine/UDP-N-acetyl-D-galactosamine dehydrogenase: Aeqsu_2222.

## C10-C20 isoprenoid biosynthesis, bacteria (module M00364, complete in this genome)
Step 1: Dimethylallyl diphosphate + Isopentenyl diphosphate <=> Geranyl diphosphate. Dimethylallyl diphosphate + Isopentenyl diphosphate <=> Diphosphate + Geranyl diphosphate (R01658, EC 2.5.1.1). Catalysed by geranylgeranyl diphosphate synthase, type II: Aeqsu_1433.
Step 2: Geranyl diphosphate + Isopentenyl diphosphate <=> trans,trans-Farnesyl diphosphate. Geranyl diphosphate + Isopentenyl diphosphate <=> Diphosphate + trans,trans-Farnesyl diphosphate (R02003, EC 2.5.1.10). Catalysed by geranylgeranyl diphosphate synthase, type II: Aeqsu_1433.
Step 3: trans,trans-Farnesyl diphosphate + Isopentenyl diphosphate <=> Geranylgeranyl diphosphate. trans,trans-Farnesyl diphosphate + Isopentenyl diphosphate <=> Diphosphate + Geranylgeranyl diphosphate (R02061, EC 2.5.1.29). Catalysed by geranylgeranyl diphosphate synthase, type II: Aeqsu_1433.

## Phosphatidylethanolamine (PE) biosynthesis, PA => PS => PE (module M00093, complete in this genome)
Step 1: Phosphatidate <=> CDP-diacylglycerol. CTP + Phosphatidate <=> Diphosphate + CDP-diacylglycerol (R01799, EC 2.7.7.41). Catalysed by phosphatidate cytidylyltransferase: Aeqsu_0443.
Step 2: CDP-diacylglycerol <=> Phosphatidylserine. CDP-diacylglycerol + L-Serine <=> CMP + Phosphatidylserine (R01800, EC 2.7.8.8). Catalysed by CDP-diacylglycerol---serine O-phosphatidyltransferase: Aeqsu_2259.
Step 3: Phosphatidylserine <=> Phosphatidylethanolamine. Phosphatidylserine <=> Phosphatidylethanolamine + CO2 (R02055, EC 4.1.1.65). Catalysed by phosphatidylserine decarboxylase: Aeqsu_0444.

## CMP-KDN biosynthesis, Man-6P => CMP-KDN (module M00954, complete in this genome)
Step 1: D-Mannose 6-phosphate <=> 3-Deoxy-D-glycero-D-galacto-non-2-ulopyranosonate 9-phosphate. Phosphoenolpyruvate + D-Mannose 6-phosphate + H2O <=> 3-Deoxy-D-glycero-D-galacto-non-2-ulopyranosonate 9-phosphate + Orthophosphate (R11439, EC 2.5.1.132). Catalysed by 3-deoxy-D-glycero-D-galacto-nononate 9-phosphate synthase: Aeqsu_2923.
Step 2: 3-Deoxy-D-glycero-D-galacto-non-2-ulopyranosonate 9-phosphate <=> 3-Deoxy-D-glycero-D-galacto-non-2-ulopyranosonate. 3-Deoxy-D-glycero-D-galacto-non-2-ulopyranosonate 9-phosphate + H2O <=> 3-Deoxy-D-glycero-D-galacto-non-2-ulopyranosonate + Orthophosphate (R11440, EC 3.1.3.103). Catalysed by 3-deoxy-D-glycero-D-galacto-nononate 9-phosphatase: Aeqsu_2922.
Step 3: 3-Deoxy-D-glycero-D-galacto-non-2-ulopyranosonate <=> CMP-3-deoxy-D-glycero-D-galacto-non-2-ulopyranosonate. CTP + 3-Deoxy-D-glycero-D-galacto-non-2-ulopyranosonate <=> Diphosphate + CMP-3-deoxy-D-glycero-D-galacto-non-2-ulopyranosonate (R11441, EC 2.7.7.92). Catalysed by 3-deoxy-D-glycero-D-galacto-nononate cytidylyltransferase: Aeqsu_2924.

## GDP-Man biosynthesis, Fru-6P => GDP-Man (module M01000, complete in this genome)
Step 1: D-Fructose 6-phosphate <=> D-Mannose 6-phosphate. D-Mannose 6-phosphate <=> D-Fructose 6-phosphate (R00772, EC 5.3.1.8). Catalysed by mannose-6-phosphate isomerase: Aeqsu_2021.
Step 2: D-Mannose 6-phosphate <=> D-Mannose 1-phosphate (R01818, EC 5.4.2.8). Catalysed by phosphomannomutase: Aeqsu_2951.
Step 3: D-Mannose 1-phosphate <=> GDP-mannose. GTP + D-Mannose 1-phosphate <=> Diphosphate + GDP-mannose (R00885, EC 2.7.7.13). Catalysed by mannose-1-phosphate guanylyltransferase: Aeqsu_1729.

## Proline degradation, proline => glutamate (module M00970, complete in this genome)
Step 1: L-Proline <=> (S)-1-Pyrroline-5-carboxylate. L-Proline + Quinone <=> (S)-1-Pyrroline-5-carboxylate + Hydroquinone (R01253, EC 1.5.5.2). Catalysed by proline dehydrogenase: Aeqsu_2642.
Step 2: (S)-1-Pyrroline-5-carboxylate <=> L-Glutamate 5-semialdehyde. L-Glutamate 5-semialdehyde <=> (S)-1-Pyrroline-5-carboxylate + H2O (R03314). Non-enzymatic.
Step 3: L-Glutamate 5-semialdehyde <=> L-Glutamate. L-Glutamate 5-semialdehyde + NADP+ + H2O <=> L-Glutamate + NADPH + H+ (R13148, EC 1.2.1.88). Catalysed by 1-pyrroline-5-carboxylate dehydrogenase: Aeqsu_0509.

## UDP-ManNAcA biosynthesis, UDP-GlcNAc => UDP-ManNAcA (module M01014, complete in this genome)
Step 1: UDP-N-acetyl-alpha-D-glucosamine <=> UDP-N-acetyl-D-mannosamine (R00420, EC 5.1.3.14). Catalysed by UDP-N-acetylglucosamine 2-epimerase (non-hydrolysing): Aeqsu_1209.
Step 2: UDP-N-acetyl-D-mannosamine <=> UDP-N-acetyl-D-mannosaminouronate. UDP-N-acetyl-D-mannosamine + 2 NAD+ + H2O <=> UDP-N-acetyl-D-mannosaminouronate + 2 NADH + 2 H+ (R03317, EC 1.1.1.336). Catalysed by UDP-N-acetyl-D-mannosaminuronic acid dehydrogenase: Aeqsu_1208.

## Tetrahydrofolate biosynthesis, GTP => THF (module M00126, partly present)
Step 1: GTP <=> Formamidopyrimidine nucleoside triphosphate. GTP + H2O <=> Formamidopyrimidine nucleoside triphosphate (R00428, EC 3.5.4.16). Catalysed by GTP cyclohydrolase IA: Aeqsu_0575, Aeqsu_2137, Aeqsu_2789.
Step 2: Formamidopyrimidine nucleoside triphosphate <=> 2,5-Diaminopyrimidine nucleoside triphosphate. Formamidopyrimidine nucleoside triphosphate + H2O <=> 2,5-Diaminopyrimidine nucleoside triphosphate + Formate (R05046, EC 3.5.4.16). Catalysed by GTP cyclohydrolase IA: Aeqsu_0575, Aeqsu_2137, Aeqsu_2789.
Step 3: 2,5-Diaminopyrimidine nucleoside triphosphate <=> 2,5-Diamino-6-(5'-triphosphoryl-3',4'-trihydroxy-2'-oxopentyl)-amino-4-oxopyrimidine (R05048, EC 3.5.4.16). Catalysed by GTP cyclohydrolase IA: Aeqsu_0575, Aeqsu_2137, Aeqsu_2789.
Step 4: 2,5-Diamino-6-(5'-triphosphoryl-3',4'-trihydroxy-2'-oxopentyl)-amino-4-oxopyrimidine <=> 7,8-Dihydroneopterin 3'-triphosphate. 7,8-Dihydroneopterin 3'-triphosphate + H2O <=> 2,5-Diamino-6-(5'-triphosphoryl-3',4'-trihydroxy-2'-oxopentyl)-amino-4-oxopyrimidine (R04639, EC 3.5.4.16). Catalysed by GTP cyclohydrolase IA: Aeqsu_0575, Aeqsu_2137, Aeqsu_2789.
Step 5: 7,8-Dihydroneopterin 3'-triphosphate <=> Dihydroneopterin phosphate. Reaction R04638. No gene is listed for this step.
Step 6: Dihydroneopterin phosphate <=> 7,8-Dihydroneopterin. Reaction R04621. No gene is listed for this step.
Alternative to steps 5-6: 7,8-Dihydroneopterin 3'-triphosphate <=> 7,8-Dihydroneopterin. 7,8-Dihydroneopterin 3'-triphosphate + 3 H2O <=> 7,8-Dihydroneopterin + 3 Orthophosphate (R04620, EC 3.1.3.1). Catalysed by alkaline phosphatase: Aeqsu_1733.
Step 7: 7,8-Dihydroneopterin <=> 6-(Hydroxymethyl)-7,8-dihydropterin. 7,8-Dihydroneopterin <=> Glycolaldehyde + 6-(Hydroxymethyl)-7,8-dihydropterin (R03504, EC 4.1.2.25). Catalysed by 7,8-dihydroneopterin aldolase/epimerase/oxygenase: Aeqsu_1233.
Step 8: 6-(Hydroxymethyl)-7,8-dihydropterin <=> 6-Hydroxymethyl-7,8-dihydropterin diphosphate. Reaction R03503. No gene is listed for this step.
Step 9: From the product of step 7: 6-(Hydroxymethyl)-7,8-dihydropterin <=> Dihydropteroate. 6-(Hydroxymethyl)-7,8-dihydropterin + 4-Aminobenzoate <=> Dihydropteroate + H2O (R03066, EC 2.5.1.15). Catalysed by dihydropteroate synthase: Aeqsu_0425.
Step 10: From the product of step 8: 6-Hydroxymethyl-7,8-dihydropterin diphosphate <=> Dihydropteroate. 6-Hydroxymethyl-7,8-dihydropterin diphosphate + 4-Aminobenzoate <=> Diphosphate + Dihydropteroate (R03067, EC 2.5.1.15). Catalysed by dihydropteroate synthase: Aeqsu_0425.
Step 11: Dihydropteroate <=> Dihydrofolate. ATP + Dihydropteroate + L-Glutamate <=> ADP + Orthophosphate + Dihydrofolate (R02237, EC 6.3.2.12, 6.3.2.17). Catalysed by dihydrofolate synthase / folylpolyglutamate synthase: Aeqsu_1710.
Step 12: Dihydrofolate <=> Tetrahydrofolate. Tetrahydrofolate + NAD+ <=> Dihydrofolate + NADH + H+ (R00936, EC 1.5.1.3). Catalysed by dihydrofolate reductase: Aeqsu_0718. Alternatively: Tetrahydrofolate + NADP+ <=> Dihydrofolate + NADPH + H+ (R00939, EC 1.5.1.3). Catalysed by dihydrofolate reductase: Aeqsu_0718.

## KDO2-lipid A biosynthesis, Raetz pathway, LpxL-LpxM type (module M00060, partly present)
Step 1: UDP-N-acetyl-alpha-D-glucosamine <=> UDP-3-O-(3-hydroxytetradecanoyl)-N-acetylglucosamine. (3R)-3-Hydroxytetradecanoyl-[acyl-carrier protein] + UDP-N-acetyl-alpha-D-glucosamine <=> Acyl-carrier protein + UDP-3-O-(3-hydroxytetradecanoyl)-N-acetylglucosamine (R04567, EC 2.3.1.129). Catalysed by UDP-N-acetylglucosamine acyltransferase: Aeqsu_2650.
Step 2: UDP-3-O-(3-hydroxytetradecanoyl)-N-acetylglucosamine <=> UDP-3-O-(3-hydroxytetradecanoyl)-D-glucosamine. UDP-3-O-(3-hydroxytetradecanoyl)-N-acetylglucosamine + H2O <=> UDP-3-O-(3-hydroxytetradecanoyl)-D-glucosamine + Acetate (R04587, EC 3.5.1.108). Catalysed by UDP-3-O-[3-hydroxymyristoyl] N-acetylglucosamine deacetylase / 3-hydroxyacyl-[acyl-carrier-protein] dehydratase: Aeqsu_2649.
Step 3: UDP-3-O-(3-hydroxytetradecanoyl)-D-glucosamine <=> UDP-2,3-bis(3-hydroxytetradecanoyl)glucosamine. UDP-3-O-(3-hydroxytetradecanoyl)-D-glucosamine + (3R)-3-Hydroxytetradecanoyl-[acyl-carrier protein] <=> UDP-2,3-bis(3-hydroxytetradecanoyl)glucosamine + Acyl-carrier protein (R04550, EC 2.3.1.191). Catalysed by UDP-3-O-[3-hydroxymyristoyl] glucosamine N-acyltransferase: Aeqsu_2648, Aeqsu_2652.
Step 4: UDP-2,3-bis(3-hydroxytetradecanoyl)glucosamine <=> Lipid X. UDP-2,3-bis(3-hydroxytetradecanoyl)glucosamine + H2O <=> UMP + Lipid X (R04549, EC 3.6.1.54). Catalysed by UDP-2,3-diacylglucosamine hydrolase: Aeqsu_1060.
Step 5: UDP-2,3-bis(3-hydroxytetradecanoyl)glucosamine + Lipid X <=> Lipid A disaccharide. UDP-2,3-bis(3-hydroxytetradecanoyl)glucosamine + Lipid X <=> UDP + Lipid A disaccharide (R04606, EC 2.4.1.182). Catalysed by lipid-A-disaccharide synthase: Aeqsu_1947.
Step 6: Lipid A disaccharide <=> 2,3,2'3'-Tetrakis(3-hydroxytetradecanoyl)-D-glucosaminyl-1,6-beta-D-glucosamine 1,4'-bisphosphate. ATP + Lipid A disaccharide <=> ADP + 2,3,2'3'-Tetrakis(3-hydroxytetradecanoyl)-D-glucosaminyl-1,6-beta-D-glucosamine 1,4'-bisphosphate (R04657, EC 2.7.1.130). Catalysed by tetraacyldisaccharide 4'-kinase: Aeqsu_0460.
Step 7: 2,3,2'3'-Tetrakis(3-hydroxytetradecanoyl)-D-glucosaminyl-1,6-beta-D-glucosamine 1,4'-bisphosphate <=> 3-Deoxy-D-manno-octulosonyl-lipid IV(A). 2,3,2'3'-Tetrakis(3-hydroxytetradecanoyl)-D-glucosaminyl-1,6-beta-D-glucosamine 1,4'-bisphosphate + CMP-3-deoxy-D-manno-octulosonate <=> 3-Deoxy-D-manno-octulosonyl-lipid IV(A) + CMP (R04658, EC 2.4.99.12). Catalysed by 3-deoxy-D-manno-octulosonic-acid transferase: Aeqsu_0730.
Step 8: 3-Deoxy-D-manno-octulosonyl-lipid IV(A) <=> KDO2-lipid IVA. 3-Deoxy-D-manno-octulosonyl-lipid IV(A) + CMP-3-deoxy-D-manno-octulosonate <=> KDO2-lipid IVA + CMP (R05074, EC 2.4.99.13). Catalysed by 3-deoxy-D-manno-octulosonic-acid transferase: Aeqsu_0730.
Step 9: KDO2-lipid IVA <=> Lauroyl-KDO2-lipid IV(A). Dodecanoyl-[acyl-carrier protein] + KDO2-lipid IVA <=> Lauroyl-KDO2-lipid IV(A) + Acyl-carrier protein (R05146, EC 2.3.1.241). Catalysed by Kdo2-lipid IVA lauroyltransferase/acyltransferase: Aeqsu_2949.
Step 10: Lauroyl-KDO2-lipid IV(A) <=> KDO2-lipid A. Reaction R05075. No gene is listed for this step.

## Glycolysis (Embden-Meyerhof pathway), glucose => pyruvate (module M00001, partly present)
Step 1: alpha-D-Glucose <=> alpha-D-Glucose 6-phosphate. Reaction R01786 or R02189 or R09085. No gene is listed for this step.
Step 2: alpha-D-Glucose 6-phosphate <=> D-Fructose 6-phosphate (R13199, EC 5.3.1.9). Catalysed by glucose-6-phosphate isomerase: Aeqsu_2544.
Step 3: D-Fructose 6-phosphate <=> D-Fructose 1,6-bisphosphate. ATP + D-Fructose 6-phosphate <=> ADP + D-Fructose 1,6-bisphosphate (R00756, EC 2.7.1.11). Catalysed by 6-phosphofructokinase 1: Aeqsu_2541.
Step 4: D-Fructose 1,6-bisphosphate <=> Glycerone phosphate + D-Glyceraldehyde 3-phosphate. Reaction R01068 (Aeqsu_0528), as in step 7 of module M00003.
Step 5: Glycerone phosphate <=> D-Glyceraldehyde 3-phosphate. Reaction R01015 (Aeqsu_0420), as in step 6 of module M00003.
Step 6: D-Glyceraldehyde 3-phosphate <=> 3-Phospho-D-glyceroyl phosphate. Reaction R01061 (Aeqsu_0458, Aeqsu_2368, Aeqsu_2542), as in step 5 of module M00003.
Step 7: 3-Phospho-D-glyceroyl phosphate <=> 3-Phospho-D-glycerate. Reaction R01512 (Aeqsu_1219), as in step 4 of module M00003.
Step 8: 3-Phospho-D-glycerate <=> 2-Phospho-D-glycerate. Reaction R01518 (Aeqsu_0490), as in step 3 of module M00003.
Step 9: 2-Phospho-D-glycerate <=> Phosphoenolpyruvate. Reaction R00658 (Aeqsu_1936), as in step 2 of module M00003.
Step 10: Phosphoenolpyruvate <=> Pyruvate. ATP + Pyruvate <=> ADP + Phosphoenolpyruvate (R00200, EC 2.7.1.40). Catalysed by pyruvate kinase: Aeqsu_1081.

## Lysine biosynthesis, succinyl-DAP pathway, aspartate => lysine (module M00016, partly present)
Step 1: L-Aspartate <=> 4-Phospho-L-aspartate. ATP + L-Aspartate <=> ADP + 4-Phospho-L-aspartate (R00480, EC 2.7.2.4). Catalysed by aspartate kinase: Aeqsu_1161.
Step 2: 4-Phospho-L-aspartate <=> L-Aspartate 4-semialdehyde. L-Aspartate 4-semialdehyde + Orthophosphate + NADP+ <=> 4-Phospho-L-aspartate + NADPH + H+ (R02291, EC 1.2.1.11). Catalysed by aspartate-semialdehyde dehydrogenase: Aeqsu_1048.
Step 3: L-Aspartate 4-semialdehyde <=> (2S,4S)-4-Hydroxy-2,3,4,5-tetrahydrodipicolinate. L-Aspartate 4-semialdehyde + Pyruvate <=> (2S,4S)-4-Hydroxy-2,3,4,5-tetrahydrodipicolinate + H2O (R10147, EC 4.3.3.7). Catalysed by 4-hydroxy-tetrahydrodipicolinate synthase: Aeqsu_3233.
Step 4: (2S,4S)-4-Hydroxy-2,3,4,5-tetrahydrodipicolinate <=> 2,3,4,5-Tetrahydrodipicolinate. 2,3,4,5-Tetrahydrodipicolinate + NAD+ + H2O <=> (2S,4S)-4-Hydroxy-2,3,4,5-tetrahydrodipicolinate + NADH + H+ (R04198, EC 1.17.1.8). Catalysed by 4-hydroxy-tetrahydrodipicolinate reductase: Aeqsu_0221. Alternatively: 2,3,4,5-Tetrahydrodipicolinate + NADP+ + H2O <=> (2S,4S)-4-Hydroxy-2,3,4,5-tetrahydrodipicolinate + NADPH + H+ (R04199, EC 1.17.1.8). Catalysed by 4-hydroxy-tetrahydrodipicolinate reductase: Aeqsu_0221.
Step 5: 2,3,4,5-Tetrahydrodipicolinate <=> N-Succinyl-2-L-amino-6-oxoheptanedioate. Succinyl-CoA + 2,3,4,5-Tetrahydrodipicolinate + H2O <=> CoA + N-Succinyl-2-L-amino-6-oxoheptanedioate (R04365, EC 2.3.1.117). Catalysed by 2,3,4,5-tetrahydropyridine-2,6-dicarboxylate N-succinyltransferase: Aeqsu_2282.
Step 6: N-Succinyl-2-L-amino-6-oxoheptanedioate <=> N-Succinyl-LL-2,6-diaminoheptanedioate. N-Succinyl-LL-2,6-diaminoheptanedioate + 2-Oxoglutarate <=> N-Succinyl-2-L-amino-6-oxoheptanedioate + L-Glutamate (R04475, EC 2.6.1.17). Catalysed by acetylornithine/N-succinyldiaminopimelate aminotransferase: Aeqsu_2292.
Step 7: N-Succinyl-LL-2,6-diaminoheptanedioate <=> LL-2,6-Diaminoheptanedioate. Reaction R02734. No gene is listed for this step.
Step 8: LL-2,6-Diaminoheptanedioate <=> meso-2,6-Diaminoheptanedioate (R02735, EC 5.1.1.7). Catalysed by diaminopimelate epimerase: Aeqsu_2370.
Step 9: meso-2,6-Diaminoheptanedioate <=> L-Lysine. meso-2,6-Diaminoheptanedioate <=> L-Lysine + CO2 (R00451, EC 4.1.1.20). Catalysed by diaminopimelate decarboxylase: Aeqsu_0056.

## Riboflavin biosynthesis, plants and bacteria, GTP => riboflavin/FMN/FAD (module M00125, partly present)
Step 1: GTP <=> 2,5-Diamino-6-(5-phospho-D-ribosylamino)pyrimidin-4(3H)-one. GTP + 4 H2O <=> Formate + 2,5-Diamino-6-(5-phospho-D-ribosylamino)pyrimidin-4(3H)-one + 2 Orthophosphate (R00425, EC 3.5.4.25). Catalysed by 3,4-dihydroxy 2-butanone 4-phosphate synthase / GTP cyclohydrolase II: Aeqsu_3067.
Step 2: 2,5-Diamino-6-(5-phospho-D-ribosylamino)pyrimidin-4(3H)-one <=> 5-Amino-6-(5'-phosphoribosylamino)uracil. 2,5-Diamino-6-(5-phospho-D-ribosylamino)pyrimidin-4(3H)-one + H2O <=> 5-Amino-6-(5'-phosphoribosylamino)uracil + Ammonia (R03459, EC 3.5.4.26). Catalysed by diaminohydroxyphosphoribosylaminopyrimidine deaminase / 5-amino-6-(5-phosphoribosylamino)uracil reductase: Aeqsu_3241.
Step 3: 5-Amino-6-(5'-phosphoribosylamino)uracil <=> 5-Amino-6-(5'-phospho-D-ribitylamino)uracil. 5-Amino-6-(5'-phospho-D-ribitylamino)uracil + NADP+ <=> 5-Amino-6-(5'-phosphoribosylamino)uracil + NADPH + H+ (R03458, EC 1.1.1.193). Catalysed by diaminohydroxyphosphoribosylaminopyrimidine deaminase / 5-amino-6-(5-phosphoribosylamino)uracil reductase: Aeqsu_3241.
Step 4: 5-Amino-6-(5'-phospho-D-ribitylamino)uracil <=> 5-Amino-6-(1-D-ribitylamino)uracil. Reaction R07280. No gene is listed for this step.
Step 5: New starting compound: D-Ribulose 5-phosphate <=> L-3,4-Dihydroxybutan-2-one 4-phosphate. D-Ribulose 5-phosphate <=> L-3,4-Dihydroxybutan-2-one 4-phosphate + Formate (R07281, EC 4.1.99.12). Catalysed by 3,4-dihydroxy 2-butanone 4-phosphate synthase / GTP cyclohydrolase II: Aeqsu_3067.
Step 6: 5-Amino-6-(1-D-ribitylamino)uracil + L-3,4-Dihydroxybutan-2-one 4-phosphate <=> 6,7-Dimethyl-8-(D-ribityl)lumazine. 5-Amino-6-(1-D-ribitylamino)uracil + L-3,4-Dihydroxybutan-2-one 4-phosphate <=> 6,7-Dimethyl-8-(D-ribityl)lumazine + 2 H2O + Orthophosphate (R04457, EC 2.5.1.78). Catalysed by 6,7-dimethyl-8-ribityllumazine synthase: Aeqsu_2500.
Step 7: 6,7-Dimethyl-8-(D-ribityl)lumazine <=> Riboflavin. 2 6,7-Dimethyl-8-(D-ribityl)lumazine <=> Riboflavin + 5-Amino-6-(1-D-ribitylamino)uracil (R00066, EC 2.5.1.9). Catalysed by riboflavin synthase: Aeqsu_1133.
Step 8: Riboflavin <=> FMN. ATP + Riboflavin <=> ADP + FMN (R00549, EC 2.7.1.26). Catalysed by riboflavin kinase / FMN adenylyltransferase: Aeqsu_1027.
Step 9: FMN <=> FAD. ATP + FMN <=> Diphosphate + FAD (R00161, EC 2.7.7.2). Catalysed by riboflavin kinase / FMN adenylyltransferase: Aeqsu_1027.

## Menaquinone biosynthesis, chorismate (+ polyprenyl-PP) => menaquinol (module M00116, partly present)
Step 1: Chorismate <=> Isochorismate (R01717, EC 5.4.4.2). Catalysed by isochorismate synthase: Aeqsu_2583.
Step 2: Isochorismate <=> 2-Succinyl-5-enolpyruvyl-6-hydroxy-3-cyclohexene-1-carboxylate. Isochorismate + 2-Oxoglutarate <=> 2-Succinyl-5-enolpyruvyl-6-hydroxy-3-cyclohexene-1-carboxylate + CO2 (R08165, EC 2.2.1.9). Catalysed by 2-succinyl-5-enolpyruvyl-6-hydroxy-3-cyclohexene-1-carboxylate synthase: Aeqsu_2584.
Step 3: 2-Succinyl-5-enolpyruvyl-6-hydroxy-3-cyclohexene-1-carboxylate <=> (1R,6R)-6-Hydroxy-2-succinylcyclohexa-2,4-diene-1-carboxylate. Reaction R08166. No gene is listed for this step.
Step 4: (1R,6R)-6-Hydroxy-2-succinylcyclohexa-2,4-diene-1-carboxylate <=> 2-Succinylbenzoate. 2-Succinylbenzoate + H2O <=> (1R,6R)-6-Hydroxy-2-succinylcyclohexa-2,4-diene-1-carboxylate (R04031, EC 4.2.1.113). Catalysed by o-succinylbenzoate synthase: Aeqsu_2352.
Step 5: 2-Succinylbenzoate <=> 2-Succinylbenzoyl-CoA. ATP + 2-Succinylbenzoate + CoA <=> AMP + Diphosphate + 2-Succinylbenzoyl-CoA (R04030, EC 6.2.1.26). Catalysed by o-succinylbenzoate---CoA ligase: Aeqsu_2354.
Step 6: 2-Succinylbenzoyl-CoA <=> 1,4-Dihydroxy-2-naphthoyl-CoA. 2-Succinylbenzoyl-CoA <=> 1,4-Dihydroxy-2-naphthoyl-CoA + H2O (R07263, EC 4.1.3.36). Catalysed by naphthoate synthase: Aeqsu_2589.
Step 7: 1,4-Dihydroxy-2-naphthoyl-CoA <=> 1,4-Dihydroxy-2-naphthoate. 1,4-Dihydroxy-2-naphthoyl-CoA + H2O <=> 1,4-Dihydroxy-2-naphthoate + CoA (R07262, EC 3.1.2.28). Catalysed by 1,4-dihydroxy-2-naphthoyl-CoA hydrolase: Aeqsu_2582.
Step 8: 1,4-Dihydroxy-2-naphthoate + all-trans-Polyprenyl diphosphate <=> Demethylmenaquinol. all-trans-Polyprenyl diphosphate + 1,4-Dihydroxy-2-naphthoate <=> Demethylmenaquinol + Diphosphate + CO2 (R10757, EC 2.5.1.74). Catalysed by 1,4-dihydroxy-2-naphthoate polyprenyltransferase: Aeqsu_2350.
Step 9: Demethylmenaquinol <=> Menaquinol. Demethylmenaquinol + S-Adenosyl-L-methionine <=> Menaquinol + S-Adenosyl-L-homocysteine (R09736, EC 2.1.1.163). Catalysed by demethylmenaquinone methyltransferase / 2-methoxy-6-polyprenyl-1,4-benzoquinol methylase: Aeqsu_0524.

## Pimeloyl-ACP biosynthesis, BioC-BioH pathway, malonyl-ACP => pimeloyl-ACP (module M00572, partly present)
Step 1: Malonyl-[acyl-carrier protein] <=> Malonyl-[acp] methyl ester. Reaction R09543. No gene is listed for this step.
Step 2: Malonyl-[acp] methyl ester <=> 3-Ketoglutaryl-[acp] methyl ester. Malonyl-[acp] methyl ester + Malonyl-[acyl-carrier protein] <=> 3-Ketoglutaryl-[acp] methyl ester + CO2 + Acyl-carrier protein (R10115, EC 2.3.1.179, 2.3.1.41). Catalysed by 3-oxoacyl-[acyl-carrier-protein] synthase I: Aeqsu_0924, Aeqsu_0936, Aeqsu_2709; 3-oxoacyl-[acyl-carrier-protein] synthase II: Aeqsu_0920, Aeqsu_1078.
Step 3: 3-Ketoglutaryl-[acp] methyl ester <=> 3-Hydroxyglutaryl-[acp] methyl ester. 3-Ketoglutaryl-[acp] methyl ester + NADPH + H+ <=> 3-Hydroxyglutaryl-[acp] methyl ester + NADP+ (R10116, EC 1.1.1.100). Catalysed by 3-oxoacyl-[acyl-carrier protein] reductase: Aeqsu_0033, Aeqsu_0474, Aeqsu_0937, Aeqsu_2655.
Step 4: 3-Hydroxyglutaryl-[acp] methyl ester <=> Enoylglutaryl-[acp] methyl ester. 3-Hydroxyglutaryl-[acp] methyl ester <=> Enoylglutaryl-[acp] methyl ester + H2O (R10117, EC 4.2.1.59). Catalysed by 3-hydroxyacyl-[acyl-carrier-protein] dehydratase: Aeqsu_0915, Aeqsu_0931, Aeqsu_2710.
Step 5: Enoylglutaryl-[acp] methyl ester <=> Glutaryl-[acp] methyl ester. Enoylglutaryl-[acp] methyl ester + NADPH + H+ <=> Glutaryl-[acp] methyl ester + NADP+ (R10118, EC 1.3.1.10). Catalysed by enoyl-[acyl-carrier protein] reductase I: Aeqsu_3227.
Step 6: Glutaryl-[acp] methyl ester <=> 3-Ketopimeloyl-[acp] methyl ester. Glutaryl-[acp] methyl ester + Malonyl-[acyl-carrier protein] <=> 3-Ketopimeloyl-[acp] methyl ester + CO2 + Acyl-carrier protein (R10119, EC 2.3.1.179, 2.3.1.41). Catalysed by 3-oxoacyl-[acyl-carrier-protein] synthase I: Aeqsu_0924, Aeqsu_0936, Aeqsu_2709; 3-oxoacyl-[acyl-carrier-protein] synthase II: Aeqsu_0920, Aeqsu_1078.
Step 7: 3-Ketopimeloyl-[acp] methyl ester <=> 3-Hydroxypimeloyl-[acp] methyl ester. 3-Ketopimeloyl-[acp] methyl ester + NADPH + H+ <=> 3-Hydroxypimeloyl-[acp] methyl ester + NADP+ (R10120, EC 1.1.1.100). Catalysed by 3-oxoacyl-[acyl-carrier protein] reductase: Aeqsu_0033, Aeqsu_0474, Aeqsu_0937, Aeqsu_2655.
Step 8: 3-Hydroxypimeloyl-[acp] methyl ester <=> Enoylpimeloyl-[acp] methyl ester. 3-Hydroxypimeloyl-[acp] methyl ester <=> Enoylpimeloyl-[acp] methyl ester + H2O (R10121, EC 4.2.1.59). Catalysed by 3-hydroxyacyl-[acyl-carrier-protein] dehydratase: Aeqsu_0915, Aeqsu_0931, Aeqsu_2710.
Step 9: Enoylpimeloyl-[acp] methyl ester <=> Pimeloyl-[acyl-carrier protein] methyl ester. Enoylpimeloyl-[acp] methyl ester + NADPH + H+ <=> Pimeloyl-[acyl-carrier protein] methyl ester + NADP+ (R10122, EC 1.3.1.10). Catalysed by enoyl-[acyl-carrier protein] reductase I: Aeqsu_3227.
Step 10: Pimeloyl-[acyl-carrier protein] methyl ester <=> Pimeloyl-[acyl-carrier protein]. Reaction R09725. No gene is listed for this step.

## Phenylacetate degradation, phenylaxetate => acetyl-CoA/succinyl-CoA (module M00878, partly present)
Step 1: Phenylacetic acid <=> Phenylacetyl-CoA. ATP + Phenylacetic acid + CoA <=> AMP + Diphosphate + Phenylacetyl-CoA (R02539, EC 6.2.1.30). Catalysed by phenylacetate-CoA ligase: Aeqsu_0908.
Step 2: Phenylacetyl-CoA <=> 2-(1,2-Epoxy-1,2-dihydrophenyl)acetyl-CoA. Phenylacetyl-CoA + Oxygen + NADPH + H+ <=> 2-(1,2-Epoxy-1,2-dihydrophenyl)acetyl-CoA + H2O + NADP+ (R09838, EC 1.14.13.149). Catalysed by ring-1,2-phenylacetyl-CoA epoxidase subunit PaaA: Aeqsu_1776; ring-1,2-phenylacetyl-CoA epoxidase subunit PaaB: Aeqsu_1777; ring-1,2-phenylacetyl-CoA epoxidase subunit PaaC: Aeqsu_1779; ring-1,2-phenylacetyl-CoA epoxidase subunit PaaD: Aeqsu_1780; ring-1,2-phenylacetyl-CoA epoxidase subunit PaaE: Aeqsu_1182, Aeqsu_1775.
Step 3: 2-(1,2-Epoxy-1,2-dihydrophenyl)acetyl-CoA <=> 2-Oxepin-2(3H)-ylideneacetyl-CoA (R09837, EC 5.3.3.18). Catalysed by 2-(1,2-epoxy-1,2-dihydrophenyl)acetyl-CoA isomerase: Aeqsu_1781.
Step 4: 2-Oxepin-2(3H)-ylideneacetyl-CoA <=> 3-Oxo-5,6-dehydrosuberyl-CoA semialdehyde. 2-Oxepin-2(3H)-ylideneacetyl-CoA + H2O <=> 3-Oxo-5,6-dehydrosuberyl-CoA semialdehyde (R09836, EC 3.3.2.12). Catalysed by oxepin-CoA hydrolase / 3-oxo-5,6-dehydrosuberyl-CoA semialdehyde dehydrogenase: Aeqsu_1788.
Step 5: 3-Oxo-5,6-dehydrosuberyl-CoA semialdehyde <=> 3-Oxo-5,6-dehydrosuberyl-CoA. 3-Oxo-5,6-dehydrosuberyl-CoA semialdehyde + NADP+ + H2O <=> 3-Oxo-5,6-dehydrosuberyl-CoA + NADPH + H+ (R09820, EC 1.2.1.91). Catalysed by oxepin-CoA hydrolase / 3-oxo-5,6-dehydrosuberyl-CoA semialdehyde dehydrogenase: Aeqsu_1788.
Step 6: 3-Oxo-5,6-dehydrosuberyl-CoA <=> 5-Carboxy-2-pentenoyl-CoA. 3-Oxo-5,6-dehydrosuberyl-CoA + CoA <=> 5-Carboxy-2-pentenoyl-CoA + Acetyl-CoA (R09839, EC 2.3.1.223). Catalysed by 2-(1,2-epoxy-1,2-dihydrophenyl)acetyl-CoA isomerase: Aeqsu_1781.
Step 7: 5-Carboxy-2-pentenoyl-CoA <=> (3S)-3-Hydroxyadipyl-CoA. Reaction R06942. No gene is listed for this step.
Step 8: (3S)-3-Hydroxyadipyl-CoA <=> 3-Oxoadipyl-CoA. (3S)-3-Hydroxyadipyl-CoA + NAD+ <=> 3-Oxoadipyl-CoA + NADH + H+ (R06941, EC 1.1.1.157). Catalysed by 3-hydroxybutyryl-CoA dehydrogenase: Aeqsu_1782, Aeqsu_3212.
Step 9: 3-Oxoadipyl-CoA <=> Succinyl-CoA. Succinyl-CoA + Acetyl-CoA <=> CoA + 3-Oxoadipyl-CoA (R00829, EC 2.3.1.16). Catalysed by acetyl-CoA acyltransferase: Aeqsu_3032.

## Methionine biosynthesis, aspartate => homoserine => methionine (module M00017, partly present)
Step 1: L-Aspartate <=> 4-Phospho-L-aspartate. Reaction R00480 (Aeqsu_1161), as in step 1 of module M00016.
Step 2: 4-Phospho-L-aspartate <=> L-Aspartate 4-semialdehyde. Reaction R02291 (Aeqsu_1048), as in step 2 of module M00016.
